Riboflavin metabolism in Deinococcus radiodurans R1 = ATCC 13939 = DSM 20539
Subsystem of KBase model GCF_000008565.1, a genome-scale metabolic model of Deinococcus radiodurans R1 = ATCC 13939 = DSM 20539. It holds 9 reactions and 5 genes.
The model file names no subsystems; reactions are grouped by the subsystem or pathway that their identifiers have in BiGG, VMH, KEGG or MetaCyc, so a group may be only a fragment of its pathway.

reaction | equation | compartment | EC | gene rule | PMID
rxn05040_c0: D-ribulose 5-phosphate formate-lyase (L-3,4-dihydroxybutan-2-one 4-phosphate-forming) | D-Ribulose5-phosphate => Formate + H+ + 3-4-dihydroxy-2-butanone4-phosphate | cytosol | 4.1.99.12 | DR_0155 | -
rxn03080_c0: 5-amino-6-(D-ribitylamino)uracil butanedionetransferase | 4--1-D-Ribitylamino-5-aminouracil + 3-4-dihydroxy-2-butanone4-phosphate <=> 2 H2O + Phosphate + H+ + 6-7-Dimethyl-8--1-D-ribityllumazine | cytosol | 2.5.1.78 | DR_0156 | -
rxn00048_c0: 6,7-Dimethyl-8-(1-D-ribityl)lumazine:6,7-dimethyl-8-(1-D-ribityl)lumazine 2,3-butanediyltransferase | H+ + 2 6-7-Dimethyl-8--1-D-ribityllumazine => Riboflavin + 4--1-D-Ribitylamino-5-aminouracil | cytosol | 2.5.1.9 | DR_0154 | -
rxn00392_c0: ATP:riboflavin 5'-phosphotransferase | ATP + Riboflavin <=> ADP + FMN + H+ | cytosol | 2.7.1.26 | DR_1008 | -
rxn00122_c0: ATP:FMN adenylyltransferase | ATP + FMN => PPi + FAD | cytosol | 2.7.7.2 | DR_1008 | -
rxn00300_c0: GTP 7,8-8,9-dihydrolase (diphosphate-forming) | 3 H2O + GTP => PPi + Formate + 3 H+ + 2,5-Diamino-6-(5'-phosphoribosylamino)-4-pyrimidineone | cytosol | 3.5.4.25 | DR_0155 | -
rxn02475_c0: 2,5-Diamino-6-hydroxy-4-(5-phosphoribosylamino)-pyrimidine 2-aminohydrolase | H2O + H+ + 2,5-Diamino-6-(5'-phosphoribosylamino)-4-pyrimidineone => NH3 + 5-Amino-6--5-phosphoribosylaminouracil | cytosol | 3.5.4.26 | DR_0153 | -
rxn02474_c0: 5-amino-6-(5-phosphoribitylamino)uracil:NADP+ 1'-oxidoreductase | NADP + 5-Amino-6--5-phosphoribitylaminouracil <=> NADPH + H+ + 5-Amino-6--5-phosphoribosylaminouracil | cytosol | 1.1.1.193 | DR_0153 | -
rxn05039_c0: pyrimidine phosphatase | H2O + 5-Amino-6--5-phosphoribitylaminouracil => Phosphate + 4--1-D-Ribitylamino-5-aminouracil | cytosol | 3.1.3.-, 3.1.3.104 | - | -